Cardiolipin Biosynthesis CL(18:0/22:5(4Z,7Z,10Z,13Z,16Z)/22:6(4Z,7Z,10Z,13Z,16Z,19Z)/16:1(9Z)) (PW296527)

Organism: Mus musculus
Category: Metabolic
Propagated by homology from PW215152

Reactions among these elements:
1. Dihydroxyacetone phosphate + NADH => Glycerol 3-phosphate + NAD; catalyst: Glycerol-3-phosphate dehydrogenase [NAD(+)], cytoplasmic (Gpd1)
2. LysoPA(18:0/0:0) + Osbondoyl-CoA => PA(18:0/22:5(4Z,7Z,10Z,13Z,16Z)) + Coenzyme A; catalyst: 1-Acyl-sn-glycerol-3-phosphate acyltransferase epsilon (Agpat5)
3. Cytidine triphosphate + PA(18:0/22:5(4Z,7Z,10Z,13Z,16Z)) => Pyrophosphate + CDP-DG(18:0/22:5(4Z,7Z,10Z,13Z,16Z)); catalyst: Phosphatidate cytidylyltransferase 2 (Cds2)
4. CDP-DG(18:0/22:5(4Z,7Z,10Z,13Z,16Z)) + Glycerol 3-phosphate => PGP(18:0/22:5(4Z,7Z,10Z,13Z,16Z)) + Cytidine monophosphate; catalyst: CDP-diacylglycerol--glycerol-3-phosphate 3-phosphatidyltransferase, mitochondrial (Pgs1)

Proteins:
Glycerol-3-phosphate dehydrogenase [NAD(+)], cytoplasmic (Gpd1, P13707); Glycerol-3-phosphate dehydrogenase [NAD(+)], cytoplasmic (Gpd1, Q5DTS5); 1-Acyl-sn-glycerol-3-phosphate acyltransferase epsilon (Agpat5, Q9D1E8); 1-acyl-sn-glycerol-3-phosphate acyltransferase epsilon (Agpat5, Q8CGN6); Phosphatidate cytidylyltransferase 2 (Cds2, Q99L43); Phosphatidate cytidylyltransferase 2 (Cds2, Q6NSU1); CDP-diacylglycerol--glycerol-3-phosphate 3-phosphatidyltransferase, mitochondrial (Pgs1, Q8BHF7); CDP-diacylglycerol--glycerol-3-phosphate 3-phosphatidyltransferase, mitochondrial (Pgs1, Q8R4R7); Phosphatidylglycerophosphatase and protein-tyrosine phosphatase 1 (Ptpmt1, Q66GT5); Phosphatidylglycerophosphatase and protein-tyrosine phosphatase 1 (Ptpmt1, Q9D622); Glycerol-3-phosphate acyltransferase; Cardiolipin synthase

Genes in the diagram:
Gpam, Crls1

Metabolites:
CDP-DG(18:0/22:5(4Z,7Z,10Z,13Z,16Z)); CDP-DG(22:6(4Z,7Z,10Z,13Z,16Z,19Z)/16:1(9Z)); Coenzyme A; Cytidine monophosphate; Cytidine triphosphate; Dihydroxyacetone phosphate; Glycerol 3-phosphate; Heptadecanoyl-CoA; Hydrogen Ion; LysoPA(18:0/0:0); NAD; NADH; Osbondoyl-CoA; PA(18:0/22:5(4Z,7Z,10Z,13Z,16Z)); PG(16:0/16:0); PGP(18:0/22:5(4Z,7Z,10Z,13Z,16Z)); Phosphate; Pyrophosphate; Water

Summary:
Cardiolipin (CL) is an important component of the inner mitochondrial membrane where it constitutes about 20% of the total lipid composition. It is essential for the optimal function of numerous enzymes that are involved in mitochondrial energy metabolism (Wikipedia). Cardiolipin biosynthesis occurs mainly in the mitochondria, but there also exists an alternative synthesis route for CDP-diacylglycerol that takes place in the endoplasmic reticulum. This second route may supplement this pathway. All membrane-localized enzymes are coloured dark green in the image. First, dihydroxyacetone phosphate (or glycerone phosphate) from glycolysis is used by the cytosolic enzyme glycerol-3-phosphate dehydrogenase [NAD(+)] to synthesize sn-glycerol 3-phosphate. Second, the mitochondrial outer membrane enzyme glycerol-3-phosphate acyltransferase esterifies an acyl-group to the sn-1 position of sn-glycerol 3-phosphate to form 1-acyl-sn-glycerol 3-phosphate (lysophosphatidic acid or LPA). Third, the enzyme 1-acyl-sn-glycerol-3-phosphate acyltransferase converts LPA into phosphatidic acid (PA or 1,2-diacyl-sn-glycerol 3-phosphate) by esterifying an acyl-group to the sn-2 position of the glycerol backbone. PA is then transferred to the inner mitochondrial membrane to continue cardiolipin synthesis. Fourth, magnesium-dependent phosphatidate cytidylyltransferase catalyzes the conversion of PA into CDP-diacylglycerol. Fifth, CDP-diacylglycerol--glycerol-3-phosphate 3-phosphatidyltransferase synthesizes phosphatidylglycerophosphate (PGP). Sixth, phosphatidylglycerophosphatase and protein-tyrosine phosphatase dephosphorylates PGP to form phosphatidylglycerol (PG). Last, cardiolipin synthase catalyzes the synthesis of cardiolipin by transferring a phosphatidyl group from a second CDP-diacylglycerol to PG. It requires a divalent metal cation cofactor.